376_genome (pavan-kumar-s/community_modelling): odd iso-branched-chain fatty acid biosynthesis
Organism: an organism or community that the file does not name
64 reactions and 14 genes.

1. L-Leucine:2-oxoglutarate aminotransferase, EC 2.6.1.6, 2.6.1.42
   2-Oxoglutarate + L-Leucine <-> L-Glutamate + 4MOP  (cytosol)
   Genes: NODE_1_1523756_1524940 or NODE_10_176533_175523
   KEGG R01090; MetaNetX MNXR96229

2. L-Valine:2-oxoglutarate aminotransferase, EC 2.6.1.6, 2.6.1.42
   2-Oxoglutarate + L-Valine <-> L-Glutamate + 3-Methyl-2-oxobutanoate  (cytosol)
   Genes: NODE_1_1523756_1524940 or NODE_10_176533_175523
   KEGG R01214; MetaNetX MNXR96230

3. L-Isoleucine:2-oxoglutarate aminotransferase, EC 2.6.1.6, 2.6.1.42
   2-Oxoglutarate + L-Isoleucine <-> L-Glutamate + 3MOP  (cytosol)
   Genes: NODE_1_1523756_1524940 or NODE_10_176533_175523
   KEGG R02199; MetaNetX MNXR96228

4. (S)-3-methyl-2-oxopentanoate:NAD+ 2-oxidoreductase (CoA-methylbutanoylating), EC 1.2.1.25
   NAD + CoA + 3MOP -> CO2 + NADH + 2-Methylbutyryl-CoA  (cytosol)
   Genes: (NODE_1_513539_514882 or NODE_2_69784_68444) and NODE_2_67581_66223 and NODE_2_66155_64140
   MetaNetX MNXR102174

5. 3-methyl-2-oxobutanoate:NAD+ oxidoreductase (CoA-mehtylpropanoylating), EC 1.2.1.25
   NAD + CoA + 3-Methyl-2-oxobutanoate -> CO2 + NADH + Isobutyryl-CoA  (cytosol)
   Genes: (NODE_1_513539_514882 or NODE_2_69784_68444) and NODE_2_67581_66223 and NODE_2_66155_64140
   KEGG R01210; MetaNetX MNXR102173

6. 4-methyl-2-oxopentanoate:NAD+ oxidoreductase (CoA-mehtylpropanoylating), EC 1.2.1.25
   NAD + CoA + 4MOP -> CO2 + NADH + Isovaleryl-CoA  (cytosol)
   Genes: (NODE_1_513539_514882 or NODE_2_69784_68444) and NODE_2_67581_66223 and NODE_2_66155_64140
   KEGG R01651; MetaNetX MNXR102172

7. Dodecanoyl-[acyl-carrier protein]:malonyl-CoA C-acyltransferase(decarboxylating, oxoacyl- and enoyl-reducing), EC 2.3.1.86
   H+ + NADH + (2E)-Dodecenoyl-[acp] -> NAD + Dodecanoyl-ACP  (cytosol)
   Genes: NODE_8_175682_177280
   KEGG R04724; MetaNetX MNXR109080

8. dodecanoyl-[acyl-carrier-protein]:malonyl-[acyl-carrier-protein] C-acyltransferase (decarboxylating), EC 2.3.1.86
   H+ + Dodecanoyl-ACP + Malonyl-acyl-carrierprotein- -> CO2 + 3-oxotetradecanoyl-acp + ACP  (cytosol)
   Genes: NODE_8_175682_177280 or NODE_1_840636_839386 or NODE_10_102684_103895 or NODE_12_46972_45974 or NODE_4_289058_290056
   KEGG R04726; MetaNetX MNXR109082

9. (3R)-3-Hydroxytetradecanoyl-[acyl-carrier-protein]:NADP+ oxidoreductase, EC 2.3.1.86
   NADP + HMA <-> H+ + NADPH + 3-oxotetradecanoyl-acp  (cytosol)
   Genes: NODE_8_175682_177280 or NODE_1_1380870_1381604
   KEGG R04566; MetaNetX MNXR94944

10. Dodecanoyl-[acyl-carrier-protein] hydrolase, EC 3.1.2.21
   H2O + Dodecanoyl-ACP -> H+ + ACP + ddca  (cytosol)
   Genes: NODE_4_305939_303795
   KEGG R04014; MetaNetX MNXR108591

11. (3R)-3-Hydroxybutanoyl-[acyl-carrier-protein] hydro-lyase, EC 4.2.1.59, 4.2.1.58, 4.2.1.60, 4.2.1.61
   (R)-3-Hydroxybutanoyl-[acyl-carrier protein] -> H2O + But-2-enoyl-[acyl-carrier protein]  (cytosol)
   Genes: NODE_2_903050_904432
   KEGG R04428; MetaNetX MNXR94886

12. Butyryl-[acyl-carrier protein]:malonyl-CoA C-acyltransferase(decarboxylating, oxoacyl- and enoyl-reducing), EC 2.3.1.86
   H+ + NADH + But-2-enoyl-[acyl-carrier protein] -> NAD + Butyryl-ACP  (cytosol)
   Genes: NODE_8_175682_177280
   KEGG R04429; MetaNetX MNXR108883

13. butyryl-[acyl-carrier protein]:malonyl-[acyl-carrier-protein] C-acyltransferase (decarboxylating), EC 2.3.1.86
   H+ + Butyryl-ACP + Malonyl-acyl-carrierprotein- -> CO2 + 3-Oxohexanoyl-[acp] + ACP  (cytosol)
   Genes: NODE_8_175682_177280 or NODE_1_840636_839386 or NODE_10_102684_103895 or NODE_12_46972_45974 or NODE_4_289058_290056
   KEGG R04952; MetaNetX MNXR109245

14. (3R)-3-Hydroxyhexanoyl-[acyl-carrier-protein]:NADP+ oxidoreductase, EC 2.3.1.86
   NADP + D-3-Hydroxyhexanoyl-[acp] <-> H+ + NADPH + 3-Oxohexanoyl-[acp]  (cytosol)
   Genes: NODE_8_175682_177280 or NODE_1_1380870_1381604
   KEGG R04953; MetaNetX MNXR94952

15. 3-hydroxyacyl-[acyl-carrier-protein] dehydratase (n-C4:0), EC 4.2.1.59, 4.2.1.58, 4.2.1.60, 4.2.1.61
   (R)-3-Hydroxyacyl-[acyl-carrier protein] <-> H2O + But-2-enoyl-[acyl-carrier protein]  (cytosol)
   Genes: NODE_2_903050_904432

16. (3R)-3-Hydroxybutanoyl-[acyl-carrier-protein] hydro-lyase, EC 4.2.1.59, 4.2.1.58, 4.2.1.60, 4.2.1.61
   D-3-Hydroxyhexanoyl-[acp] <-> H2O + (2E)-Hexenoyl-[acp]  (cytosol)
   Genes: NODE_8_175682_177280 or NODE_2_903050_904432
   KEGG R04954; MetaNetX MNXR94887

17. Hexanoyl-[acyl-carrier protein]:malonyl-CoA C-acyltransferase(decarboxylating, oxoacyl- and enoyl-reducing), EC 2.3.1.86
   H+ + NADH + (2E)-Hexenoyl-[acp] -> NAD + Hexanoyl-ACP  (cytosol)
   Genes: NODE_8_175682_177280
   KEGG R04955; MetaNetX MNXR109246

18. hexanoyl-[acyl-carrier protein]:malonyl-[acyl-carrier-protein] C-acyltransferase (decarboxylating), EC 2.3.1.86
   H+ + Hexanoyl-ACP + Malonyl-acyl-carrierprotein- -> CO2 + 3-oxooctanoyl-acp + ACP  (cytosol)
   Genes: NODE_8_175682_177280 or NODE_1_840636_839386 or NODE_10_102684_103895 or NODE_12_46972_45974 or NODE_4_289058_290056
   KEGG R04957; MetaNetX MNXR109248

19. (3R)-3-Hydroxyoctanoyl-[acyl-carrier-protein]:NADP+ oxidoreductase, EC 2.3.1.86
   NADP + (R)-3-Hydroxyoctanoyl-[acyl-carrier protein] <-> H+ + NADPH + 3-oxooctanoyl-acp  (cytosol)
   Genes: NODE_8_175682_177280 or NODE_1_1380870_1381604
   KEGG R04536; MetaNetX MNXR94953

20. Hexanoyl-[acyl-carrier protein]:oxoacyl- and enoyl-reducing and thioester-hydrolysing), EC 2.3.1.86, 2.3.1.85
   H+ + NADPH + (2E)-Hexenoyl-[acp] -> NADP + Hexanoyl-ACP  (cytosol)
   Genes: NODE_8_175682_177280
   KEGG R04956; MetaNetX MNXR109247

21. (3R)-3-Hydroxypalmitoyl-[acyl-carrier-protein] hydro-lyase, EC 4.2.1.59, 4.2.1.58, 4.2.1.60, 4.2.1.61
   R-3-hydroxypalmitoyl-acyl-carrierprotein- <-> H2O + (2E)-Hexadecenoyl-[acp]  (cytosol)
   Genes: NODE_8_175682_177280 or NODE_2_903050_904432
   KEGG R04544; MetaNetX MNXR94881

22. Hexadecanoyl-[acyl-carrier protein]:malonyl-CoA C-acyltransferase(decarboxylating, oxoacyl- and enoyl-reducing), EC 2.3.1.86
   H+ + NADH + (2E)-Hexadecenoyl-[acp] -> NAD + hexadecanoyl-acp  (cytosol)
   Genes: NODE_8_175682_177280
   KEGG R04969; MetaNetX MNXR109258

23. Hexadecanoyl-[acyl-carrier protein:malonyl-CoA C-acyltransferase(decarboxylating, oxoacyl- and enoyl-reducing and thioester-hydrolysing), EC 2.3.1.86, 2.3.1.85
   H+ + NADPH + (2E)-Hexadecenoyl-[acp] -> NADP + hexadecanoyl-acp  (cytosol)
   Genes: NODE_8_175682_177280
   KEGG R04970; MetaNetX MNXR109259

24. trans hexadecenoyl-[acp] reductase, EC 1.3.1.9
   H+ + NADH + (2E)-Hexadecenoyl-[acp] -> NAD + Palmitoyl-ACP  (cytosol)

25. (3R)-3-Hydroxybutanoyl-[acyl-carrier-protein] hydro-lyase, EC 4.2.1.59, 4.2.1.58, 4.2.1.60, 4.2.1.61
   (R)-3-Hydroxyoctanoyl-[acyl-carrier protein] -> H2O + (2E)-Octenoyl-[acp]  (cytosol)
   Genes: NODE_8_175682_177280 or NODE_2_903050_904432
   KEGG R04537; MetaNetX MNXR94888

26. Octanoyl-[acyl-carrier protein]:malonyl-CoA C-acyltransferase(decarboxylating, oxoacyl- and enoyl-reducing), EC 2.3.1.86
   H+ + NADH + (2E)-Octenoyl-[acp] -> NAD + Octanoyl-ACP  (cytosol)
   Genes: NODE_8_175682_177280
   KEGG R04958; MetaNetX MNXR109249

27. Octanoyl-[acyl-carrier protein]:malonyl-[acyl-carrier-protein] C-acyltransferase (decarboxylating), EC 2.3.1.86
   H+ + Octanoyl-ACP + Malonyl-acyl-carrierprotein- -> CO2 + 3-oxodecanoyl-acp + ACP  (cytosol)
   Genes: NODE_8_175682_177280 or NODE_1_840636_839386 or NODE_10_102684_103895 or NODE_12_46972_45974 or NODE_4_289058_290056
   KEGG R04960; MetaNetX MNXR109251

28. (3R)-3-Hydroxydecanoyl-[acyl-carrier-protein]:NADP+ oxidoreductase, EC 2.3.1.86
   H+ + NADPH + 3-oxodecanoyl-acp -> NADP + (R)-3-Hydroxydecanoyl-[acyl-carrier protein]  (cytosol)
   Genes: NODE_8_175682_177280 or NODE_1_1380870_1381604
   KEGG R04534; MetaNetX MNXR94941

29. (3R)-3-Hydroxybutanoyl-[acyl-carrier-protein] hydro-lyase, EC 4.2.1.59, 4.2.1.58, 4.2.1.60, 4.2.1.61
   (R)-3-Hydroxydecanoyl-[acyl-carrier protein] <-> H2O + (2E)-Decenoyl-[acp]  (cytosol)
   Genes: NODE_8_175682_177280 or NODE_2_903050_904432
   KEGG R04535; MetaNetX MNXR94876

30. Decanoyl-[acyl-carrier protein]:malonyl-CoA C-acyltransferase(decarboxylating, oxoacyl- and enoyl-reducing), EC 2.3.1.86
   H+ + NADH + (2E)-Decenoyl-[acp] -> NAD + Decanoyl-ACP  (cytosol)
   Genes: NODE_8_175682_177280
   KEGG R04961; MetaNetX MNXR109252

31. Decanoyl-[acyl-carrier protein]:malonyl-[acyl-carrier-protein] C-acyltransferase (decarboxylating), EC 2.3.1.86
   H+ + Decanoyl-ACP + Malonyl-acyl-carrierprotein- -> CO2 + 3-oxododecanoyl-acp + ACP  (cytosol)
   Genes: NODE_8_175682_177280 or NODE_1_840636_839386 or NODE_10_102684_103895 or NODE_12_46972_45974 or NODE_4_289058_290056
   KEGG R04963; MetaNetX MNXR109254

32. (3R)-3-Hydroxydodecanoyl-[acyl-carrier-protein]:NADP+ oxidoreductase, EC 2.3.1.86
   NADP + D-3-Hydroxydodecanoyl-[acp] <-> H+ + NADPH + 3-oxododecanoyl-acp  (cytosol)
   Genes: NODE_8_175682_177280 or NODE_1_1380870_1381604
   KEGG R04964; MetaNetX MNXR94942

33. fatty-acyl-ACP hydrolase, EC 3.1.2.14
   H2O + Decanoyl-ACP -> H+ + ACP + Decanoate  (cytosol)
   KEGG R08158; MetaNetX MNXR111735

34. Decanoyl-[acyl-carrier protein]:malonyl-CoA C-acyltransferase(decarboxylating, oxoacyl- and enoyl-reducing and thioester-hydrolysing), EC 2.3.1.86, 2.3.1.85
   H+ + NADPH + (2E)-Decenoyl-[acp] -> NADP + Decanoyl-ACP  (cytosol)
   Genes: NODE_8_175682_177280
   KEGG R04962; MetaNetX MNXR109253

35. fatty-acyl-ACP hydrolase, EC 3.1.2.14
   H2O + Octanoyl-ACP -> H+ + ACP + octanoate  (cytosol)
   KEGG R08157; MetaNetX MNXR111734

36. Octanoyl-[acyl-carrier protein]:malonyl-CoA C-acyltransferase(decarboxylating, oxoacyl- and enoyl-reducing and thioester-hydrolysing), EC 2.3.1.86, 2.3.1.85
   H+ + NADPH + (2E)-Octenoyl-[acp] -> NADP + Octanoyl-ACP  (cytosol)
   Genes: NODE_8_175682_177280
   KEGG R04959; MetaNetX MNXR109250

37. (3R)-3-Hydroxypalmitoyl-[acyl-carrier-protein] hydro-lyase, EC 4.2.1.59, 4.2.1.58, 4.2.1.60, 4.2.1.61
   HMA <-> H2O + (2E)-Tetradecenoyl-[acp]  (cytosol)
   Genes: NODE_8_175682_177280 or NODE_2_903050_904432
   KEGG R04568; MetaNetX MNXR94879

38. Tetradecanoyl-[acyl-carrier protein]:malonyl-CoA C-acyltransferase(decarboxylating, oxoacyl- and enoyl-reducing), EC 2.3.1.86
   H+ + NADH + (2E)-Tetradecenoyl-[acp] -> NAD + Myristoyl-ACP  (cytosol)
   Genes: NODE_8_175682_177280
   KEGG R04966; MetaNetX MNXR109255

39. Tetradecanoyl-[acyl-carrier protein]:malonyl-[acyl-carrier-protein] C-acyltransferase (decarboxylating), EC 2.3.1.86
   H+ + Myristoyl-ACP + Malonyl-acyl-carrierprotein- -> CO2 + 3-oxohexadecanoyl-acp + ACP  (cytosol)
   Genes: NODE_8_175682_177280 or NODE_1_840636_839386 or NODE_10_102684_103895 or NODE_12_46972_45974 or NODE_4_289058_290056
   KEGG R04968; MetaNetX MNXR109257

40. (3R)-3-Hydroxypalmitoyl-[acyl-carrier-protein]:NADP+ oxidoreductase, EC 2.3.1.86
   NADP + R-3-hydroxypalmitoyl-acyl-carrierprotein- <-> H+ + NADPH + 3-oxohexadecanoyl-acp  (cytosol)
   Genes: NODE_8_175682_177280 or NODE_1_1380870_1381604
   KEGG R04543; MetaNetX MNXR94946

41. fatty-acyl-ACP hydrolase, EC 3.1.2.14
   H2O + Myristoyl-ACP -> H+ + ACP + Myristic acid  (cytosol)
   KEGG R08159; MetaNetX MNXR111736

42. Tetradecanoyl-[acyl-carrier protein]:malonyl-CoA C-acyltransferase(decarboxylating, oxoacyl- and enoyl-reducing and thioester-hydrolysing), EC 2.3.1.86, 2.3.1.85
   H+ + NADPH + (2E)-Tetradecenoyl-[acp] -> NADP + Myristoyl-ACP  (cytosol)
   Genes: NODE_8_175682_177280
   KEGG R04967; MetaNetX MNXR109256

43. (3R)-3-Hydroxybutanoyl-[acyl-carrier protein]:NADP+ oxidoreductase, EC 2.3.1.86
   NADP + (R)-3-Hydroxybutanoyl-[acyl-carrier protein] <-> H+ + NADPH + Acetoacetyl-ACP  (cytosol)
   Genes: NODE_8_175682_177280 or NODE_1_1380870_1381604
   KEGG R04533; MetaNetX MNXR94951

44. Acyl-[acyl-carrier-protein]:malonyl-[acyl-carrier-protein] C-acyltransferase (decarboxylating), EC 2.3.1.86
   H+ + Malonyl-acyl-carrierprotein- + Acetyl-ACP -> CO2 + Acetoacetyl-ACP + ACP  (cytosol)
   Genes: NODE_8_175682_177280 or NODE_1_840636_839386 or NODE_10_102684_103895 or NODE_12_46972_45974 or NODE_4_289058_290056
   KEGG R04355; MetaNetX MNXR100912

45. Dodecanoyl-[acyl-carrier protein]: malonyl-CoA C-acyltransferase(decarboxylating, oxoacyl- and enoyl-reducing and thioester-hydrolysing), EC 2.3.1.86, 2.3.1.85
   H+ + NADPH + (2E)-Dodecenoyl-[acp] -> NADP + Dodecanoyl-ACP  (cytosol)
   Genes: NODE_8_175682_177280
   KEGG R04725; MetaNetX MNXR109081

46. acyl-[acyl-carrier-protein]:NAD+ oxidoreductase, EC 1.3.1.9
   H+ + NADH + trans-2,3-Dehydroacyl-[acyl-carrier protein] -> NAD + Acyl-[acyl-carrier protein]  (cytosol)
   KEGG R01403; MetaNetX MNXR106970

47. (3R)-3-Hydroxypalmitoyl-[acyl-carrier protein] hydro-lyase, EC 4.2.1.59, 4.2.1.58, 4.2.1.60, 4.2.1.61
   R-3-hydroxypalmitoyl-acyl-carrierprotein- <-> H2O + 2-Hexadecenoyl-[acyl-carrier protein]  (cytosol)
   Genes: NODE_2_903050_904432

48. rxn07579, EC 1.3.1.9
   H+ + NADH + (2E)-Octadecenoyl-[acp] -> NAD + Stearoyl-[acyl-carrier protein]  (cytosol)
   KEGG R07765; MetaNetX MNXR111353

49. RXN-9548, EC 3.1.2.14
   H2O + Stearoyl-[acyl-carrier protein] -> H+ + ACP + ocdca  (cytosol)

50. 3-oxoacyl-[acyl-carrier-protein] reductase (n-C12:1), EC 1.1.1.100
   H+ + NADPH + 3-oxo-cis-dodec-5-enoyl-[acyl-carrier protein] <-> NADP + (R)-3-hydroxy-cis-dodec-5-enoyl-[acyl-carrier protein]  (cytosol)
   Genes: NODE_1_1380870_1381604

51. 3-hydroxyacyl-[acyl-carrier-protein] dehydratase (n-C12:1), EC 4.2.1.59, 4.2.1.58, 4.2.1.60, 4.2.1.61
   (R)-3-hydroxy-cis-dodec-5-enoyl-[acyl-carrier protein] -> H2O + trans-3-cis-5-dodecenoyl-[acyl-carrier protein]  (cytosol)
   Genes: NODE_2_903050_904432

52. enoyl-[acyl-carrier-protein] reductase (NADH) (n-C12:1), EC 1.3.1.9
   H+ + NADH + trans-3-cis-5-dodecenoyl-[acyl-carrier protein] <-> NAD + cis-dodec-5-enoyl-[acyl-carrier protein]  (cytosol)

53. 3-oxoacyl-[acyl-carrier-protein] reductase (n-C14:1), EC 1.1.1.100
   H+ + NADPH + 3-oxo-cis-myristol-7-eoyl-[acyl-carrier protein] <-> NADP + (R)-3-hydroxy-cis-myristol-7-eoyl-[acyl-carrier protein]  (cytosol)
   Genes: NODE_1_1380870_1381604

54. 3-hydroxyacyl-[acyl-carrier-protein] dehydratase (n-C14:1), EC 4.2.1.59, 4.2.1.58, 4.2.1.60, 4.2.1.61
   (R)-3-hydroxy-cis-myristol-7-eoyl-[acyl-carrier protein] -> H2O + trans-3-cis-7-myristoleoyl-[acyl-carrier protein]  (cytosol)
   Genes: NODE_2_903050_904432

55. enoyl-[acyl-carrier-protein] reductase (NADH) (n-C14:1), EC 1.3.1.9
   H+ + NADH + trans-3-cis-7-myristoleoyl-[acyl-carrier protein] <-> NAD + Tetradecenoyl-ACP  (cytosol)

56. 3-oxoacyl-[acyl-carrier-protein] reductase (n-C16:1), EC 1.1.1.100
   H+ + NADPH + 3-oxo-cis-palm-9-eoyl-[acyl-carrier protein] <-> NADP + (R)-3-hydroxy-cis-palm-9-eoyl-[acyl-carrier protein]  (cytosol)
   Genes: NODE_1_1380870_1381604

57. 3-hydroxyacyl-[acyl-carrier-protein] dehydratase (n-C16:1), EC 4.2.1.59, 4.2.1.58, 4.2.1.60, 4.2.1.61
   (R)-3-hydroxy-cis-palm-9-eoyl-[acyl-carrier protein] -> H2O + trans-3-cis-9-palmitoleoyl-[acyl-carrier protein]  (cytosol)
   Genes: NODE_2_903050_904432

58. enoyl-[acyl-carrier-protein] reductase (NADH) (n-C16:1), EC 1.3.1.9
   H+ + NADH + trans-3-cis-9-palmitoleoyl-[acyl-carrier protein] <-> NAD + Hexadecenoyl-ACP  (cytosol)

59. 3-oxoacyl-[acyl-carrier-protein] reductase (n-C18:0), EC 1.1.1.100
   H+ + NADPH + 3-Oxooctadecanoyl-[acyl-carrier protein] <-> NADP + R-3-Hydroxyoctadecanoyl-acyl-carrierprotein-  (cytosol)
   Genes: NODE_1_1380870_1381604

60. 3-hydroxyacyl-[acyl-carrier-protein] dehydratase (n-C18:0), EC 4.2.1.59, 4.2.1.58, 4.2.1.60, 4.2.1.61
   R-3-Hydroxyoctadecanoyl-acyl-carrierprotein- -> H2O + trans-octadec-2-enoyl-[acyl-carrier protein]  (cytosol)
   Genes: NODE_2_903050_904432
   KEGG R07764; MetaNetX MNXR94883

61. 3-oxoacyl-[acyl-carrier-protein] reductase (n-C18:1), EC 1.1.1.100
   H+ + NADPH + 3-oxo-cis-vacc-11-enoyl-[acyl-carrier protein] <-> NADP + (R)-3-hydroxy-cis-vacc-11-enoyl-[acyl-carrier protein]  (cytosol)
   Genes: NODE_1_1380870_1381604

62. 3-hydroxyacyl-[acyl-carrier-protein] dehydratase (n-C18:1), EC 4.2.1.59, 4.2.1.58, 4.2.1.60, 4.2.1.61
   (R)-3-hydroxy-cis-vacc-11-enoyl-[acyl-carrier protein] -> H2O + trans-3-cis-11-vacceoyl-[acyl-carrier protein]  (cytosol)
   Genes: NODE_2_903050_904432

63. enoyl-[acyl-carrier-protein] reductase (NADH) (n-C18:1), EC 1.3.1.9
   H+ + NADH + trans-3-cis-11-vacceoyl-[acyl-carrier protein] <-> NAD + Octadecenoyl-ACP  (cytosol)

64. fatty-acyl-ACP hydrolase, EC 3.1.2.14
   H2O + Octadecanoyl-ACP -> H+ + ACP + ocdca  (cytosol)